Cardiolipin Biosynthesis CL(18:0/14:0/18:1(9Z)/14:0) (SMP0211882)

Organism: Homo sapiens
Category: Metabolite Pathway / Metabolic

Summary:
Cardiolipin (CL) is an important component of the inner mitochondrial membrane where it constitutes about 20% of the total lipid composition. It is essential for the optimal function of numerous enzymes that are involved in mitochondrial energy metabolism (Wikipedia). Cardiolipin biosynthesis occurs mainly in the mitochondria, but there also exists an alternative synthesis route for CDP-diacylglycerol that takes place in the endoplasmic reticulum. This second route may supplement this pathway. All membrane-localized enzymes are coloured dark green in the image. First, dihydroxyacetone phosphate (or glycerone phosphate) from glycolysis is used by the cytosolic enzyme glycerol-3-phosphate dehydrogenase [NAD(+)] to synthesize sn-glycerol 3-phosphate. Second, the mitochondrial outer membrane enzyme glycerol-3-phosphate acyltransferase esterifies an acyl-group to the sn-1 position of sn-glycerol 3-phosphate to form 1-acyl-sn-glycerol 3-phosphate (lysophosphatidic acid or LPA). Third, the enzyme 1-acyl-sn-glycerol-3-phosphate acyltransferase converts LPA into phosphatidic acid (PA or 1,2-diacyl-sn-glycerol 3-phosphate) by esterifying an acyl-group to the sn-2 position of the glycerol backbone. PA is then transferred to the inner mitochondrial membrane to continue cardiolipin synthesis. Fourth, magnesium-dependent phosphatidate cytidylyltransferase catalyzes the conversion of PA into CDP-diacylglycerol. Fifth, CDP-diacylglycerol--glycerol-3-phosphate 3-phosphatidyltransferase synthesizes phosphatidylglycerophosphate (PGP). Sixth, phosphatidylglycerophosphatase and protein-tyrosine phosphatase dephosphorylates PGP to form phosphatidylglycerol (PG). Last, cardiolipin synthase catalyzes the synthesis of cardiolipin by transferring a phosphatidyl group from a second CDP-diacylglycerol to PG. It requires a divalent metal cation cofactor.

Reactions among these elements:
1. Dihydroxyacetone phosphate + NADH => Glycerol 3-phosphate + NAD; enzyme: Glycerol-3-phosphate dehydrogenase [NAD(+)], cytoplasmic (GPD1)

Proteins:
Glycerol-3-phosphate dehydrogenase [NAD(+)], cytoplasmic (GPD1, P21695); 1-Acyl-sn-glycerol-3-phosphate acyltransferase epsilon (AGPAT5, Q9NUQ2); Phosphatidate cytidylyltransferase 2 (CDS2, O95674); CDP-diacylglycerol--glycerol-3-phosphate 3-phosphatidyltransferase, mitochondrial (PGS1, Q32NB8); Phosphatidylglycerophosphatase and protein-tyrosine phosphatase 1 (PTPMT1, Q8WUK0); Cardiolipin synthase (CRLS1, Q9UJA2); Glycerol-3-phosphate acyltransferase

Genes in the diagram:
GPAM

Metabolites:
CDP-DG(18:0/14:0); CDP-DG(18:1(9Z)/14:0); Coenzyme A; Cytidine monophosphate; Cytidine triphosphate; Dihydroxyacetone phosphate; Glycerol 3-phosphate; Heptadecanoyl-CoA; Hydrogen Ion; LysoPA(18:0/0:0); NAD; NADH; PA(18:0/14:0); PG(16:0/16:0); PGP(18:0/14:0); Phosphate; Pyrophosphate; Tetradecanoyl-CoA ; Water

References:
PMID 16678169, PMID 21173190, PMID 22409430, PMID 16460752, PMID 24549054, PMID 7772607, PMID 14702039, PMID 17974005